One subsystem of KBase model GCF_000027325.1, a genome-scale metabolic model of Mycoplasmoides genitalium G37: 30 reactions and 10 genes.
The model file names no subsystems; reactions are grouped by the subsystem or pathway that their identifiers have in BiGG, VMH, KEGG or MetaCyc, so a group may be only a fragment of its pathway.

1. inosine:phosphate alpha-D-ribosyltransferase, EC 2.4.2.1, 2.4.2.15
   Phosphate + Inosine <-> HYXN + Ribose 1-phosphate  (cytosol)
   Genes: MG_RS00250

2. IMP:diphosphate phospho-D-ribosyltransferase, EC 2.4.2.8
   PRPP + HYXN -> PPi + H+ + IMP  (cytosol)
   Genes: MG_RS02700

3. AMP aminohydrolase, EC 3.5.4.17, 3.5.4.6
   NH3 + IMP -> H2O + AMP + H+  (cytosol)

4. Deoxyinosine:orthophosphate ribosyltransferase, EC 2.4.2.1, 2.4.2.4
   Phosphate + Deoxyinosine <-> HYXN + deoxyribose-1-phosphate  (cytosol)
   Genes: MG_RS00250

5. Deoxyadenosine:orthophosphate ribosyltransferase, EC 2.4.2.1
   Phosphate + Deoxyadenosine <-> Adenine + deoxyribose-1-phosphate  (cytosol)
   Genes: MG_RS00250

6. AMP:diphosphate phospho-D-ribosyltransferase, EC 2.4.2.7, 2.4.2.8
   PRPP + Adenine -> PPi + AMP + H+  (cytosol)
   Genes: MG_RS01635

7. Adenosine:phosphate alpha-D-ribosyltransferase, EC 2.4.2.1
   Phosphate + Adenosine <-> Adenine + Ribose 1-phosphate  (cytosol)
   Genes: MG_RS00250

8. guanosine:phosphate alpha-D-ribosyltransferase, EC 2.4.2.1, 2.4.2.15
   Phosphate + Guanosine <-> Guanine + Ribose 1-phosphate  (cytosol)
   Genes: MG_RS00250

9. GMP:diphosphate 5-phospho-alpha-D-ribosyltransferase, EC 2.4.2.22, 2.4.2.7, 2.4.2.8
   PRPP + Guanine -> PPi + H+ + GMP  (cytosol)
   Genes: MG_RS02700

10. ATP:GMP phosphotransferase, EC 2.7.4.8
   ATP + H+ + GMP <-> ADP + GDP  (cytosol)
   Genes: MG_RS00590

11. Deoxyguanosine:orthophosphate ribosyltransferase, EC 2.4.2.1, 2.4.2.4
   Phosphate + Deoxyguanosine <-> Guanine + deoxyribose-1-phosphate  (cytosol)
   Genes: MG_RS00250

12. Xanthosine:orthophosphate ribosyltransferase, EC 2.4.2.-, 2.4.2.1
   Phosphate + Xanthosine <-> XAN + Ribose 1-phosphate  (cytosol)
   Genes: MG_RS00250

13. XMP:pyrophosphate phosphoribosyltransferase, EC 2.4.2.22, 2.4.2.8
   PRPP + XAN -> PPi + H+ + XMP  (cytosol)
   Genes: MG_RS02700

14. hypoxanthine:NAD+ oxidoreductase, EC 1.17.1.4
   NADH + H+ + XAN -> H2O + NAD + HYXN  (cytosol)

15. ATP:AMP phosphotransferase, EC 2.7.4.3
   ATP + AMP + H+ <-> 2 ADP  (cytosol)
   Genes: MG_RS00965

16. rxn04457
   5-Hydroxy-2-oxo-4-ureido-2,5-dihydro-1H-imidazole-5-carboxylate -> CO2 + (R)-Allantoin  (cytosol)

17. ATP:deoxyguanosine 5'-phosphotransferase, EC 2.7.1.113
   ATP + Deoxyguanosine <-> ADP + H+ + dGMP  (cytosol)
   Genes: MG_RS01590

18. ATP:(d)GMP phosphotransferase, EC 2.7.4.12, 2.7.4.8
   ATP + H+ + dGMP <-> ADP + dGDP  (cytosol)
   Genes: MG_RS00590

19. ATP:deoxyadenosine 5'-phosphotransferase, EC 2.7.1.76
   ATP + Deoxyadenosine <-> ADP + H+ + dAMP  (cytosol)
   Genes: MG_RS01590

20. ATP:dAMP phosphotransferase, EC 2.7.4.11, 2.7.4.3
   ATP + H+ + dAMP <-> ADP + dADP  (cytosol)
   Genes: MG_RS00965

21. 2'-Deoxyadenosine 5'-diphosphate:oxidized-thioredoxin 2'-oxidoreductase, EC 1.17.4.1
   ADP + trdrd -> H2O + dADP + trdox  (cytosol)
   Genes: MG_RS01350 and MG_RS01360 and MG_RS01355

22. ATP:GTP 3'-diphosphotransferase, EC 2.7.6.5
   ATP + GTP <-> AMP + 2 H+ + Guanosine 5'-triphosphate,3'-diphosphate  (cytosol)
   Genes: MG_RS01645

23. 2'-Deoxyguanosine 5'-diphosphate:oxidized-thioredoxin 2'-oxidoreductase, EC 1.17.4.1
   GDP + trdrd -> H2O + dGDP + trdox  (cytosol)
   Genes: MG_RS01350 and MG_RS01360 and MG_RS01355

24. xanthine:NAD+ oxidoreductase, EC 1.1.1.204, 1.17.1.4
   NADH + H+ + Urate -> H2O + NAD + XAN  (cytosol)

25. (S)-ureidoglycolate amidohydrolase (decarboxylating), EC 3.5.1.116, 3.5.3.19
   CO2 + 2 NH3 + Glyoxalate -> H2O + 2 H+ + Ureidoglycolate  (cytosol)

26. Ribose-5-phosphate:ammonia ligase (ADP-forming), EC 6.3.4.7
   ATP + NH3 + ribose-5-phosphate -> ADP + Phosphate + H+ + 5-Phosphoribosylamine  (cytosol)

27. 5-Phospho-D-ribosylamine:glycine ligase (ADP-forming), EC 6.3.4.13
   ATP + Glycine + 5-Phosphoribosylamine -> ADP + Phosphate + H+ + GAR  (cytosol)

28. 10-Formyltetrahydrofolate:5'-phosphoribosylglycinamide formyltransferase, EC 2.1.2.2
   10-Formyltetrahydrofolate + GAR -> H+ + Tetrahydrofolate + N-Formyl-GAR  (cytosol)

29. 5'-Phosphoribosylformylglycinamide:L-glutamine amido-ligase (ADP-forming), EC 6.3.5.3
   H2O + ATP + L-Glutamine + N-Formyl-GAR -> ADP + Phosphate + L-Glutamate + H+ + 5'-Phosphoribosylformylglycinamidine  (cytosol)

30. 2-(Formamido)-N1-(5-phosphoribosyl)acetamidine cyclo-ligase (ADP-forming), EC 6.3.3.1
   ATP + 5'-Phosphoribosylformylglycinamidine -> ADP + Phosphate + H+ + AIR  (cytosol)

Genes: MG_RS02700, MG_RS00250, MG_RS00965, MG_RS01590, MG_RS01635, MG_RS00590, MG_RS01350, MG_RS01360, MG_RS01355, MG_RS01645

Subsystem: Purine metabolism